Polyprenyl Metabolism in an organism or community that the file does not name
Subsystem of SRR9205708.asm1 (Gibbons-Lab/2021_microbiome_course_data), a genome-scale metabolic model of an organism or community that the file does not name. It holds 6 reactions and 4 genes.
The model file names no subsystems; reactions are grouped by the subsystem or pathway that their identifiers have in BiGG, VMH, KEGG or MetaCyc, so a group may be only a fragment of its pathway.

1. HMEDS
   2-C-methyl-D-erythritol 2,4-cyclodiphosphate + 2 Reduced ferredoxin => 2 Oxidized ferredoxin + H2O + Hmbpp c  (cytosol)
   Genes: k141_49_32

2. HMEDR
   2 H+ + Hmbpp c + Nicotinamide adenine dinucleotide - reduced => H2O + Isopentenyl diphosphate + Nicotinamide adenine dinucleotide  (cytosol)
   Genes: k141_72_15

3. Decaprenyl synthase, EC 2.5.1.91
   Farnesyl diphosphate + 7 Isopentenyl diphosphate => All trans Decaprenyl diphosphate + 7 Diphosphate  (cytosol)
   Genes: k141_123_19 or k141_69_46

4. Undecaprenyl-diphosphate synthase
   All trans Decaprenyl diphosphate + Isopentenyl diphosphate + H+ => Diphosphate + Undecaprenyl diphosphate  (cytosol)
   Genes: k141_123_19

5. IPDPUDCT
   Geranylgeranyl diphosphate + 7 Isopentenyl diphosphate + H+ => 7 Diphosphate + Undecaprenyl diphosphate  (cytosol)
   Genes: k141_123_19

6. 2C-methyl-D-erythritol 2,4 cyclodiphosphate dehydratase
   2-C-methyl-D-erythritol 2,4-cyclodiphosphate + H+ => 1-hydroxy-2-methyl-2-(E)-butenyl 4-diphosphate + H2O  (cytosol)
   Genes: k141_49_32